SRR9220337.asm1 (Gibbons-Lab/2021_microbiome_course_data): Other Amino Acid Metabolism
Organism: an organism or community that the file does not name
3 reactions and 4 genes.
The model file names no subsystems; reactions are grouped by the subsystem or pathway that their identifiers have in BiGG, VMH, KEGG or MetaCyc, so a group may be only a fragment of its pathway.

1. Amidase, EC 3.5.1.4
   Acetamide + H2O -> Acetate + Ammonium  (cytosol)
   Genes: k141_473_21

2. Choline dehydrogenase, EC 1.1.1.1
   Choline + Nicotinamide adenine dinucleotide -> Betaine aldehyde + H+ + Nicotinamide adenine dinucleotide - reduced  (cytosol)
   Genes: k141_338_67 or k141_382_9 or k141_73_5

3. NH4OH dissociation
   H+ + Ammonium hydroxide <-> H2O + Ammonium  (cytosol)